Reactions with no subsystem in Saccharomyces cerevisiae S288C (part 1 of 132)
Subsystem of modelSCE_Amylase (edkerk/pcSecYeastSpecies), a genome-scale metabolic model of Saccharomyces cerevisiae S288C. It holds 21266 reactions and 874 genes.

1. 2-dehydropantoate 2-reductase (r_0019)
   H+ + NADPH + 2-dehydropantoate -> NADP(+) + (R)-pantoate  (cytoplasm)
   Genes: PAN5

2. pantothenate synthase (r_0843)
   (R)-pantoate + ATP + beta-alanine -> H+ + AMP + diphosphate + (R)-pantothenate  (cytoplasm)
   Genes: PAN6

3. pantothenate kinase (r_0842)
   ATP + (R)-pantothenate -> H+ + ADP + (R)-4'-phosphopantothenic acid  (cytoplasm)
   Genes: CAB1

4. phosphopantothenate-cysteine ligase (r_0905)
   CTP + L-cysteine + (R)-4'-phosphopantothenic acid -> H+ + CMP + diphosphate + N-[(R)-4-phosphonopantothenoyl]-L-cysteine  (cytoplasm)
   Genes: CAB2

5. phosphopantothenoylcysteine decarboxylase (r_0906_1)
   H+ + N-[(R)-4-phosphonopantothenoyl]-L-cysteine -> carbon dioxide + pantetheine 4'-phosphate  (cytoplasm)
   Genes: CAB3 and SIS2 and VHS3

6. pantetheine-phosphate adenylyltransferase (r_0841)
   H+ + ATP + pantetheine 4'-phosphate -> diphosphate + 3'-dephospho-CoA  (cytoplasm)
   Genes: CAB4

7. dephospho-CoA kinase (r_1736)
   ATP + 3'-dephospho-CoA -> H+ + coenzyme A + ADP  (cytoplasm)

8. phosphopantothenoylcysteine decarboxylase (r_0906_2)
   H+ + N-[(R)-4-phosphonopantothenoyl]-L-cysteine -> carbon dioxide + pantetheine 4'-phosphate  (cytoplasm)
   Genes: CAB3 and SIS2

9. phosphopantothenoylcysteine decarboxylase (r_0906_3)
   H+ + N-[(R)-4-phosphonopantothenoyl]-L-cysteine -> carbon dioxide + pantetheine 4'-phosphate  (cytoplasm)
   Genes: CAB3 and VHS3

10. phosphopantothenoylcysteine decarboxylase (r_0906_4)
   H+ + N-[(R)-4-phosphonopantothenoyl]-L-cysteine -> carbon dioxide + pantetheine 4'-phosphate  (cytoplasm)
   Genes: CAB3

11. aldehyde dehydrogenase (acetaldehyde, NADP) (r_0173)
   H2O + NADP(+) + acetaldehyde -> 2 H+ + NADPH + acetate  (cytoplasm)
   Genes: ALD6

12. acetyl-CoA synthetase (r_0112_1)
   coenzyme A + ATP + acetate -> acetyl-CoA + AMP + diphosphate  (cytoplasm)
   Genes: ACS1

13. 2-isopropylmalate synthase (r_0024_1)
   H2O + 3-methyl-2-oxobutanoate + acetyl-CoA -> H+ + 2-isopropylmalate + coenzyme A  (cytoplasm)
   Genes: LEU4

14. 2-isopropylmalate hydratase (r_0023_rvs)
   2-isopropylmalate -> H2O + 2-isopropylmaleic acid  (cytoplasm)
   Genes: LEU1

15. 2-isopropylmalate hydratase (r_0023_fwd)
   H2O + 2-isopropylmaleic acid -> 2-isopropylmalate  (cytoplasm)
   Genes: LEU1

16. 3-isopropylmalate dehydratase (r_0060_rvs)
   H2O + 2-isopropylmaleic acid -> (2R,3S)-3-isopropylmalate  (cytoplasm)
   Genes: LEU1

17. 3-isopropylmalate 3-methyltransferase (r_0059)
   (2R,3S)-3-isopropylmalate + S-adenosyl-L-methionine -> 3-hydroxy-2-isopropyl-4-methoxy-4-oxobutanoate + S-adenosyl-L-homocysteine  (cytoplasm)
   Genes: TMT1

18. adenosylhomocysteinase (r_0144)
   H2O + S-adenosyl-L-homocysteine -> L-homocysteine + adenosine  (cytoplasm)
   Genes: SAH1

19. adenosine deaminase (r_0140)
   H+ + H2O + adenosine -> ammonium + inosine  (cytoplasm)
   Genes: AAH1

20. inosine phosphorylase (r_0951_fwd)
   phosphate + inosine -> hypoxanthine + alpha-D-ribose 1-phosphate(2-)  (cytoplasm)
   Genes: PNP1

21. phosphopentomutase (r_0907_1_fwd)
   alpha-D-ribose 1-phosphate(2-) -> ribose-5-phosphate  (cytoplasm)
   Genes: PGM1

22. phosphopentomutase (r_0907_1_rvs)
   ribose-5-phosphate -> alpha-D-ribose 1-phosphate(2-)  (cytoplasm)
   Genes: PGM1

23. phosphopentomutase (r_0907_2_fwd)
   alpha-D-ribose 1-phosphate(2-) -> ribose-5-phosphate  (cytoplasm)
   Genes: PGM2

24. phosphopentomutase (r_0907_2_rvs)
   ribose-5-phosphate -> alpha-D-ribose 1-phosphate(2-)  (cytoplasm)
   Genes: PGM2

25. phosphopentomutase (r_0907_3_fwd)
   alpha-D-ribose 1-phosphate(2-) -> ribose-5-phosphate  (cytoplasm)
   Genes: PRM15

26. phosphopentomutase (r_0907_3_rvs)
   ribose-5-phosphate -> alpha-D-ribose 1-phosphate(2-)  (cytoplasm)
   Genes: PRM15

27. guanosine phosphorylase (r_0949_rvs)
   guanine + alpha-D-ribose 1-phosphate(2-) -> phosphate + guanosine  (cytoplasm)
   Genes: PNP1

28. guanosine phosphorylase (r_0949_fwd)
   phosphate + guanosine -> guanine + alpha-D-ribose 1-phosphate(2-)  (cytoplasm)
   Genes: PNP1

29. inosine phosphorylase (r_0951_rvs)
   hypoxanthine + alpha-D-ribose 1-phosphate(2-) -> phosphate + inosine  (cytoplasm)
   Genes: PNP1

30. insosine kinase (r_1850)
   ATP + inosine -> H+ + IMP + ADP  (cytoplasm)

31. 5'-nucleotidase (IMP) (r_0077)
   H2O + IMP -> phosphate + inosine  (cytoplasm)
   Genes: ISN1

32. adenylosuccinate synthase (r_0153)
   IMP + GTP + L-aspartate -> 2 H+ + phosphate + adenylo-succinate + GDP  (cytoplasm)
   Genes: ADE12

33. adenylosuccinate lyase (r_0152_fwd)
   adenylo-succinate -> AMP + fumarate  (cytoplasm)
   Genes: ADE13

34. adenylosuccinate lyase (r_0152_rvs)
   AMP + fumarate -> adenylo-succinate  (cytoplasm)
   Genes: ADE13

35. argininosuccinate lyase (r_0207_rvs)
   fumarate + L-arginine -> (N(omega)-L-arginino)succinic acid  (cytoplasm)
   Genes: ARG4

36. argininosuccinate lyase (r_0207_fwd)
   (N(omega)-L-arginino)succinic acid -> fumarate + L-arginine  (cytoplasm)
   Genes: ARG4

37. fumarase, cytoplasmic (r_0452_fwd)
   H2O + fumarate -> (S)-malate  (cytoplasm)
   Genes: FUM1

38. fumarase, cytoplasmic (r_0452_rvs)
   (S)-malate -> H2O + fumarate  (cytoplasm)
   Genes: FUM1

39. dihydoorotic acid dehydrogenase (r_0453)
   fumarate + (S)-dihydroorotate -> orotate + succinate  (cytoplasm)
   Genes: URA1

40. orotate phosphoribosyltransferase (r_0820_1_rvs)
   PRPP + orotate -> diphosphate + orotidine 5'-(dihydrogen phosphate)  (cytoplasm)
   Genes: URA5

41. orotate phosphoribosyltransferase (r_0820_1_fwd)
   diphosphate + orotidine 5'-(dihydrogen phosphate) -> PRPP + orotate  (cytoplasm)
   Genes: URA5

42. orotate phosphoribosyltransferase (r_0820_2_rvs)
   PRPP + orotate -> diphosphate + orotidine 5'-(dihydrogen phosphate)  (cytoplasm)
   Genes: URA10

43. orotate phosphoribosyltransferase (r_0820_2_fwd)
   diphosphate + orotidine 5'-(dihydrogen phosphate) -> PRPP + orotate  (cytoplasm)
   Genes: URA10

44. adenine phosphoribosyltransferase (r_0139_1)
   adenine + PRPP -> AMP + diphosphate  (cytoplasm)
   Genes: APT2

45. adenine phosphoribosyltransferase (r_0139_2)
   adenine + PRPP -> AMP + diphosphate  (cytoplasm)
   Genes: APT1

46. anthranilate phosphoribosyltransferase (r_0202)
   PRPP + anthranilate -> diphosphate + N-(5-phospho-beta-D-ribosyl)anthranilate  (cytoplasm)
   Genes: TRP4

47. phosphoribosylanthranilate isomerase (r_0913)
   N-(5-phospho-beta-D-ribosyl)anthranilate -> 1-(2-carboxyphenylamino)-1-deoxy-D-ribulose 5-phosphate  (cytoplasm)
   Genes: TRP1

48. indole-3-glycerol-phosphate synthase (r_0566)
   H+ + 1-(2-carboxyphenylamino)-1-deoxy-D-ribulose 5-phosphate -> H2O + carbon dioxide + 1-C-(indol-3-yl)glycerol 3-phosphate  (cytoplasm)
   Genes: TRP3

49. tryptophan synthase (indoleglycerol phosphate) (r_1055)
   L-serine + 1-C-(indol-3-yl)glycerol 3-phosphate -> H2O + glyceraldehyde 3-phosphate + L-tryptophan  (cytoplasm)
   Genes: TRP5

50. fructose-bisphosphate aldolase (r_0450_rvs)
   dihydroxyacetone phosphate + glyceraldehyde 3-phosphate -> D-fructose 1,6-bisphosphate  (cytoplasm)
   Genes: FBA1

51. fructose-bisphosphatase (r_0449)
   H2O + D-fructose 1,6-bisphosphate -> phosphate + D-fructose 6-phosphate  (cytoplasm)
   Genes: FBP1

52. 6-phosphofructo-2-kinase (r_0090_1)
   ATP + D-fructose 6-phosphate -> H+ + ADP + beta-D-fructose 2,6-bisphosphate  (cytoplasm)
   Genes: PFK26

53. fructose-2,6-bisphosphate 2-phosphatase (r_0448_1)
   H2O + beta-D-fructose 2,6-bisphosphate -> phosphate + D-fructose 6-phosphate  (cytoplasm)
   Genes: YLR345W

54. 6-phosphofructo-2-kinase (r_0090_2)
   ATP + D-fructose 6-phosphate -> H+ + ADP + beta-D-fructose 2,6-bisphosphate  (cytoplasm)
   Genes: PFK27

55. fructose-2,6-bisphosphate 2-phosphatase (r_0448_2)
   H2O + beta-D-fructose 2,6-bisphosphate -> phosphate + D-fructose 6-phosphate  (cytoplasm)
   Genes: FBP26

56. glucose-6-phosphate isomerase (r_0467_rvs)
   D-fructose 6-phosphate -> D-glucose 6-phosphate  (cytoplasm)
   Genes: PGI1

57. alpha,alpha-trehalose-phosphate synthase (UDP-forming) (r_0195_1)
   UDP-D-glucose + D-glucose 6-phosphate -> H+ + UDP + alpha,alpha-trehalose 6-phosphate  (cytoplasm)
   Genes: TPS1 and TPS2 and TSL1

58. trehalose-phosphatase (r_1051_1)
   H2O + alpha,alpha-trehalose 6-phosphate -> phosphate + trehalose  (cytoplasm)
   Genes: TPS1 and TPS2 and TSL1

59. alpha,alpha-trehalase (r_0194)
   H2O + trehalose -> 2 D-glucose  (cytoplasm)
   Genes: NTH1

60. hexokinase (D-glucose:ATP) (r_0534_1)
   ATP + D-glucose -> H+ + ADP + D-glucose 6-phosphate  (cytoplasm)
   Genes: NGK1

61. alpha,alpha-trehalose-phosphate synthase (UDP-forming) (r_0195_2)
   UDP-D-glucose + D-glucose 6-phosphate -> H+ + UDP + alpha,alpha-trehalose 6-phosphate  (cytoplasm)
   Genes: TPS1 and TPS2 and TPS3

62. trehalose-phosphatase (r_1051_2)
   H2O + alpha,alpha-trehalose 6-phosphate -> phosphate + trehalose  (cytoplasm)
   Genes: TPS1 and TPS2 and TPS3

63. glucose 6-phosphate dehydrogenase (r_0466)
   NADP(+) + D-glucose 6-phosphate -> H+ + NADPH + 6-O-phosphono-D-glucono-1,5-lactone  (cytoplasm)
   Genes: ZWF1

64. 6-phosphogluconolactonase (r_0091_1)
   H2O + 6-O-phosphono-D-glucono-1,5-lactone -> H+ + 6-phospho-D-gluconate  (cytoplasm)
   Genes: SOL4

65. phosphogluconate dehydrogenase (r_0889_1)
   NADP(+) + 6-phospho-D-gluconate -> NADPH + carbon dioxide + D-ribulose 5-phosphate  (cytoplasm)
   Genes: GND2

66. 3,4-dihydroxy-2-butanone-4-phosphate synthase (r_0038)
   D-ribulose 5-phosphate -> H+ + formate + 2-hydroxy-3-oxobutyl phosphate  (cytoplasm)
   Genes: RIB3

67. riboflavin synthase (r_0967)
   2-hydroxy-3-oxobutyl phosphate + 5-amino-6-(D-ribitylamino)uracil -> 2 H2O + phosphate + 6,7-dimethyl-8-(1-D-ribityl)lumazine  (cytoplasm)
   Genes: RIB4

68. riboflavin synthase (r_0968)
   2 6,7-dimethyl-8-(1-D-ribityl)lumazine -> riboflavin + 5-amino-6-(D-ribitylamino)uracil  (cytoplasm)
   Genes: RIB5

69. riboflavin kinase (r_0965)
   ATP + riboflavin -> H+ + ADP + FMN  (cytoplasm)
   Genes: FMN1

70. FMN adenylyltransferase (r_0440)
   H+ + ATP + FMN -> diphosphate + FAD  (cytoplasm)
   Genes: FAD1

71. FMN reductase (r_0441)
   H+ + NADH + FMN -> NAD + FMNH2  (cytoplasm)
   Genes: LOT6

72. fumarate reductase (FMN) (r_1000_fwd)
   fumarate + FMNH2 -> FMN + succinate  (cytoplasm)
   Genes: FRD1

73. FMN reductase (r_0442)
   H+ + NADPH + FMN -> NADP(+) + FMNH2  (cytoplasm)
   Genes: LOT6

74. ethylnitronate:oxygen 2-oxidoreductase (nitrite-forming) (r_4273_fwd)
   oxygen + FMNH2 + Ethylnitronate -> 2 H+ + H2O + acetaldehyde + FMN + Nitrite  (cytoplasm)
   Genes: YJR149W

75. acetaldehyde condensation (r_0095_1)
   2 acetaldehyde -> (R)-acetoin  (cytoplasm)
   Genes: PDC6

76. (R,R)-butanediol dehydrogenase (r_0003_rvs)
   (R)-acetoin + H+ + NADH -> (R,R)-2,3-butanediol + NAD  (cytoplasm)
   Genes: BDH1

77. (R,R)-butanediol dehydrogenase (r_0003_fwd)
   (R,R)-2,3-butanediol + NAD -> (R)-acetoin + H+ + NADH  (cytoplasm)
   Genes: BDH1

78. (R)-Acetoin:NAD+ oxidoreductase (r_4153_fwd)
   (R)-acetoin + NAD -> H+ + NADH + diacetyl  (cytoplasm)
   Genes: BDH2

79. (R)-Acetoin:NAD+ oxidoreductase (r_4153_rvs)
   H+ + NADH + diacetyl -> (R)-acetoin + NAD  (cytoplasm)
   Genes: BDH2

80. acetaldehyde condensation (r_0095_2)
   2 acetaldehyde -> (R)-acetoin  (cytoplasm)
   Genes: PDC1

81. acetaldehyde condensation (r_0095_3)
   2 acetaldehyde -> (R)-acetoin  (cytoplasm)
   Genes: PDC5

82. pyruvate decarboxylase (acetoin-forming) (r_0960_1)
   pyruvate + H+ + acetaldehyde -> (R)-acetoin + carbon dioxide  (cytoplasm)
   Genes: PDC6

83. pyruvate decarboxylase (acetoin-forming) (r_0960_2)
   pyruvate + H+ + acetaldehyde -> (R)-acetoin + carbon dioxide  (cytoplasm)
   Genes: PDC1

84. pyruvate decarboxylase (acetoin-forming) (r_0960_3)
   pyruvate + H+ + acetaldehyde -> (R)-acetoin + carbon dioxide  (cytoplasm)
   Genes: PDC5

85. alcohol dehydrogenase, (acetaldehyde to ethanol) (r_2115_1)
   H+ + NADH + acetaldehyde -> NAD + ethanol  (cytoplasm)
   Genes: ADH5

86. alcohol acetyltransferase (ethanol) (r_0159_1)
   acetyl-CoA + ethanol -> coenzyme A + ethyl acetate  (cytoplasm)
   Genes: ATF2

87. ethyl acetate-hydrolyzing esterase (r_0369)
   H2O + ethyl acetate -> H+ + acetate + ethanol  (cytoplasm)
   Genes: IAH1

88. acetyl-CoA synthetase (r_0112_2)
   coenzyme A + ATP + acetate -> acetyl-CoA + AMP + diphosphate  (cytoplasm)
   Genes: ACS2

89. 2-isopropylmalate synthase (r_0024_2)
   H2O + 3-methyl-2-oxobutanoate + acetyl-CoA -> H+ + 2-isopropylmalate + coenzyme A  (cytoplasm)
   Genes: LEU9

90. acetyl-CoA C-acetyltransferase (r_0103_fwd)
   2 acetyl-CoA -> coenzyme A + acetoacetyl-CoA  (cytoplasm)
   Genes: ERG10

91. acetyl-CoA C-acetyltransferase (r_0103_rvs)
   coenzyme A + acetoacetyl-CoA -> 2 acetyl-CoA  (cytoplasm)
   Genes: ERG10

92. acetyl-CoA carboxylase, reaction (r_0109)
   acetyl-CoA + ATP + bicarbonate -> H+ + phosphate + ADP + malonyl-CoA  (cytoplasm)
   Genes: BPL1 and ACC1

93. fatty-acyl-CoA synthase (n-C16:0CoA) (r_2140)
   21 H+ + 14 NADPH + acetyl-CoA + 7 malonyl-CoA -> 7 H2O + 14 NADP(+) + 7 coenzyme A + 7 carbon dioxide + palmitoyl-CoA  (cytoplasm)
   Genes: FAS1 and FAS2

94. aldehyde dehydrogenase (indole-3-acetaldehyde, NADP) (r_0177)
   H2O + NADP(+) + indol-3-ylacetaldehyde -> 2 H+ + NADPH + indole-3-acetate  (cytoplasm)
   Genes: ALD6

95. Indole-3-acetamide amidohydrolase (r_4228_rvs)
   ammonium + indole-3-acetate -> H2O + (Indol-3-yl)acetamide  (cytoplasm)
   Genes: AMD2

96. Indole-3-acetamide amidohydrolase (r_4228_fwd)
   H2O + (Indol-3-yl)acetamide -> ammonium + indole-3-acetate  (cytoplasm)
   Genes: AMD2

97. C-3 sterol dehydrogenase (r_0234)
   NADP(+) + zymosterol intermediate 1c -> H+ + NADPH + carbon dioxide + zymosterol intermediate 2  (cytoplasm)
   Genes: ERG26

98. C-3 sterol keto reductase (zymosterol) (r_0237)
   H+ + NADPH + zymosterol intermediate 2 -> NADP(+) + zymosterol  (cytoplasm)
   Genes: ERG27

99. D-arabinose 1-dehydrogenase (NADP) (r_0321)
   NADP(+) + D-arabinose -> H+ + NADPH + D-arabinono-1,4-lactone  (cytoplasm)
   Genes: ARA1

100. D-arabinono-1,4-lactone oxidase (r_0319_fwd)
   oxygen + D-arabinono-1,4-lactone -> hydrogen peroxide + dehydro-D-arabinono-1,4-lactone  (cytoplasm)
   Genes: ALO1

101. D-arabinono-1,4-lactone oxidase (r_0319_rvs)
   hydrogen peroxide + dehydro-D-arabinono-1,4-lactone -> oxygen + D-arabinono-1,4-lactone  (cytoplasm)
   Genes: ALO1

102. glycerol dehydrogenase (NADP-dependent) (r_0487)
   NADP(+) + glycerol -> H+ + NADPH + glycerone  (cytoplasm)
   Genes: GCY1 Closed in the default model.

103. dihydroxyacetone kinase (r_0354_1)
   ATP + glycerone -> H+ + ADP + dihydroxyacetone phosphate  (cytoplasm)
   Genes: DAK2

104. D-fructose 1-phosphate D-glyceraldehyde-3-phosphate-lyase (r_0322_rvs)
   D-glyceraldehyde + dihydroxyacetone phosphate -> D-fructose 1-phosphate  (cytoplasm)
   Genes: FBA1

105. D-fructose 1-phosphate D-glyceraldehyde-3-phosphate-lyase (r_0322_fwd)
   D-fructose 1-phosphate -> D-glyceraldehyde + dihydroxyacetone phosphate  (cytoplasm)
   Genes: FBA1

106. alcohol dehydrogenase (glycerol, NADP) (r_0164_1)
   H+ + NADPH + D-glyceraldehyde -> NADP(+) + glycerol  (cytoplasm)
   Genes: YPR1

107. glycerol kinase (r_0488)
   ATP + glycerol -> H+ + ADP + glycerol 3-phosphate  (cytoplasm)
   Genes: GUT1

108. glycerol-3-phosphatase (r_0489_1)
   H2O + glycerol 3-phosphate -> phosphate + glycerol  (cytoplasm)
   Genes: GPP2

109. glycerol-3-phosphatase (r_0489_2)
   H2O + glycerol 3-phosphate -> phosphate + glycerol  (cytoplasm)
   Genes: GPP1

110. isocitrate dehydrogenase (NADP) (r_0659_fwd)
   NADP(+) + isocitrate -> NADPH + 2-oxoglutarate + carbon dioxide  (cytoplasm)
   Genes: IDP2 Closed in the default model.

111. 2-aminoadipate transaminase (r_0018_1_rvs)
   2-oxoglutarate + L-2-aminoadipate -> 2-oxoadipic acid + L-glutamate  (cytoplasm)
   Genes: YER152C

112. 2-aminoadipate transaminase (r_0018_1_fwd)
   2-oxoadipic acid + L-glutamate -> 2-oxoglutarate + L-2-aminoadipate  (cytoplasm)
   Genes: YER152C

113. 2-aminoadipate transaminase (r_0018_2_rvs)
   2-oxoglutarate + L-2-aminoadipate -> 2-oxoadipic acid + L-glutamate  (cytoplasm)
   Genes: ARO8

114. 2-aminoadipate transaminase (r_0018_2_fwd)
   2-oxoadipic acid + L-glutamate -> 2-oxoglutarate + L-2-aminoadipate  (cytoplasm)
   Genes: ARO8

115. 2-aminoadipate transaminase (r_0018_3_rvs)
   2-oxoglutarate + L-2-aminoadipate -> 2-oxoadipic acid + L-glutamate  (cytoplasm)
   Genes: BNA3

116. 2-aminoadipate transaminase (r_0018_3_fwd)
   2-oxoadipic acid + L-glutamate -> 2-oxoglutarate + L-2-aminoadipate  (cytoplasm)
   Genes: BNA3

117. 4-aminobutyrate transaminase (r_0068)
   2-oxoglutarate + gamma-aminobutyrate -> L-glutamate + succinic semialdehyde  (cytoplasm)
   Genes: UGA1

118. 2-keto-4-methylthiobutyrate transamination (r_0026_1)
   4-methylthio-2-oxobutanoate + L-glutamate -> 2-oxoglutarate + L-methionine  (cytoplasm)
   Genes: BAT1

119. aspartate transaminase (r_0216_fwd)
   2-oxoglutarate + L-aspartate -> L-glutamate + oxaloacetate  (cytoplasm)
   Genes: AAT2

120. 2-keto-4-methylthiobutyrate transamination (r_0026_2)
   4-methylthio-2-oxobutanoate + L-glutamate -> 2-oxoglutarate + L-methionine  (cytoplasm)
   Genes: BAT2

121. glutamate dehydrogenase (NADP) (r_0471_1)
   H+ + ammonium + NADPH + 2-oxoglutarate -> H2O + NADP(+) + L-glutamate  (cytoplasm)
   Genes: GDH3

122. 2-keto-4-methylthiobutyrate transamination (r_0026_3)
   4-methylthio-2-oxobutanoate + L-glutamate -> 2-oxoglutarate + L-methionine  (cytoplasm)
   Genes: ARO8

123. glutamate dehydrogenase (NADP) (r_0471_2)
   H+ + ammonium + NADPH + 2-oxoglutarate -> H2O + NADP(+) + L-glutamate  (cytoplasm)
   Genes: GDH1

124. 2-keto-4-methylthiobutyrate transamination (r_0026_4)
   4-methylthio-2-oxobutanoate + L-glutamate -> 2-oxoglutarate + L-methionine  (cytoplasm)
   Genes: ARO9

125. glutamate synthase (NADH2) (r_0472)
   H+ + NADH + 2-oxoglutarate + L-glutamine -> NAD + 2 L-glutamate  (cytoplasm)
   Genes: GLT1

126. aspartate transaminase (r_0216_rvs)
   L-glutamate + oxaloacetate -> 2-oxoglutarate + L-aspartate  (cytoplasm)
   Genes: AAT2

127. isocitrate dehydrogenase (NADP) (r_0659_rvs)
   NADPH + 2-oxoglutarate + carbon dioxide -> NADP(+) + isocitrate  (cytoplasm)
   Genes: IDP2 Closed in the default model.

128. isocitrate lyase (r_0662)
   isocitrate -> glyoxylate + succinate  (cytoplasm)
   Genes: ICL1

129. alanine glyoxylate aminotransferase (r_0156)
   L-alanine + glyoxylate -> pyruvate + L-glycine  (cytoplasm)
   Genes: AGX1

130. glutathione synthetase (r_0485)
   ATP + L-glycine + L-gamma-glutamyl-L-cysteine -> H+ + phosphate + ADP + glutathione  (cytoplasm)
   Genes: GSH2

131. formaldehyde dehydrogenase (r_0443)
   NAD + formaldehyde + glutathione -> H+ + NADH + S-formylglutathione  (cytoplasm)
   Genes: SFA1

132. S-formylglutathione hydralase (r_0987_fwd)
   H2O + S-formylglutathione -> H+ + formate + glutathione  (cytoplasm)
   Genes: YJL068C

133. formate dehydrogenase (r_0445)
   NAD + formate -> NADH + carbon dioxide  (cytoplasm)
   Genes: FDH1

134. formate-tetrahydrofolate ligase (r_0446_fwd)
   formate + ATP + THF -> phosphate + ADP + 10-formyl-THF  (cytoplasm)
   Genes: ADE3

135. formate-tetrahydrofolate ligase (r_0446_rvs)
   phosphate + ADP + 10-formyl-THF -> formate + ATP + THF  (cytoplasm)
   Genes: ADE3 Closed in the default model.

136. S-formylglutathione hydralase (r_0987_rvs)
   H+ + formate + glutathione -> H2O + S-formylglutathione  (cytoplasm)
   Genes: YJL068C

137. glycine hydroxymethyltransferase (r_0502_fwd)
   L-serine + THF -> H2O + 5,10-methylenetetrahydrofolate + L-glycine  (cytoplasm)
   Genes: SHM2

138. 5,10-methylenetetrahydrofolate reductase (NADPH) (r_0080_1)
   2 H+ + NADPH + 5,10-methylenetetrahydrofolate -> NADP(+) + 5-methyltetrahydrofolate  (cytoplasm)
   Genes: MET13

139. methionine synthase (r_0727)
   5-methyltetrahydrofolate + L-homocysteine -> H+ + L-methionine + THF  (cytoplasm)
   Genes: MET6

140. methionine adenosyltransferase (r_0726_1)
   H2O + L-methionine + ATP -> phosphate + S-adenosyl-L-methionine + diphosphate  (cytoplasm)
   Genes: SAM2

141. adenosylmethionine decarboxylase (r_0145)
   H+ + S-adenosyl-L-methionine -> carbon dioxide + S-adenosylmethioninamine  (cytoplasm)
   Genes: SPE2

142. spermidine synthase (r_1001)
   S-adenosylmethioninamine + putrescine -> H+ + 5'-S-methyl-5'-thioadenosine + spermidine  (cytoplasm)
   Genes: SPE3

143. 5'-methylthioadenosine phosphorylase (r_0075)
   phosphate + 5'-S-methyl-5'-thioadenosine -> adenine + S-methyl-5-thio-alpha-D-ribose 1-phosphate  (cytoplasm)
   Genes: MEU1

144. adenine deaminase (r_0138)
   H+ + H2O + adenine -> ammonium + hypoxanthine  (cytoplasm)
   Genes: AAH1

145. hypoxanthine phosphoribosyltransferase (Hypoxanthine) (r_0562)
   hypoxanthine + PRPP -> IMP + diphosphate  (cytoplasm)
   Genes: HPT1

146. IMP dehydrogenase (r_0565_1)
   NAD + H2O + IMP -> H+ + NADH + xanthosine-5-phosphate  (cytoplasm)
   Genes: IMD2

147. GMP synthase (r_0514)
   H2O + L-glutamine + ATP + xanthosine-5-phosphate -> 2 H+ + L-glutamate + AMP + GMP + diphosphate  (cytoplasm)
   Genes: GUA1

148. guanylate kinase (r_0528)
   GMP + ATP -> ADP + GDP  (cytoplasm)
   Genes: GUK1

149. guanylate kinase (GMP:dATP) (r_0529_fwd)
   GMP + dATP -> GDP + dADP  (cytoplasm)
   Genes: GUK1

150. guanylate kinase (GMP:dATP) (r_0529_rvs)
   GDP + dADP -> GMP + dATP  (cytoplasm)
   Genes: GUK1

151. dATP deamination (r_1723)
   H+ + H2O + dATP -> ammonium + dITP  (cytoplasm)

152. nucleoside diphosphate kinase (r_0802_rvs)
   ADP + dITP -> ATP + dIDP  (cytoplasm)
   Genes: YNK1

153. nucleoside diphosphate kinase (r_0802_fwd)
   ATP + dIDP -> ADP + dITP  (cytoplasm)
   Genes: YNK1

154. Inosine triphosphate pyrophosphatase (ITPase) (Inosine triphosphatase) (EC 3.6.1.9) (Hydroxylaminopurine sensitivity protein 1) (Non-canonical purine NTP pyrophosphatase) (Non-standard purine NTP pyrophosphatase) (Nucleoside-triphosphate diphosphatase) (Nucleoside-triphosphate pyrophosphatase) (NTPase) (r_4266)
   H2O + dATP -> H+ + dAMP + diphosphate  (cytoplasm)
   Genes: HAM1

155. 5'-nucleotidase (dAMP) (r_1614)
   H2O + dAMP -> phosphate + 2'-deoxyadenosine  (cytoplasm)

156. deoxyadenosine deaminase (r_0328)
   H+ + H2O + 2'-deoxyadenosine -> ammonium + 2'-deoxyinosine  (cytoplasm)
   Genes: AAH1

157. deoxyadenylate kinase (r_1729_fwd)
   dAMP + ATP -> ADP + dADP  (cytoplasm)
   Genes: FAP7

158. nucleoside diphosphate kinase (r_0796)
   ATP + dADP -> ADP + dATP  (cytoplasm)
   Genes: YNK1

159. Endopolyphosphatase (EC 3.6.1.10) (Deoxyadenosine triphosphate phosphohydrolase) (dATP phosphohydrolase) (EC 3.6.1.-) (Exopolyphosphatase) (EC 3.6.1.11) (Phosphate metabolism protein 5) (r_4335)
   H2O + dATP -> H+ + phosphate + dADP  (cytoplasm)
   Genes: PPN1

160. dADP deamination (r_1725)
   H+ + H2O + dADP -> ammonium + dIDP  (cytoplasm)

161. deoxyadenylate kinase (r_1729_rvs)
   ADP + dADP -> dAMP + ATP  (cytoplasm)
   Genes: FAP7

162. DNA pseudoreaction (r_4050)
   0.0036 dAMP + 0.0024 dCMP + 0.0024 dGMP + 0.0036 dTMP -> DNA  (cytoplasm)

163. biomass pseudoreaction (r_4041)
   30 H2O + 30 ATP + lipid + 0.31 protein + carbohydrate + RNA + DNA + cofactor + ion -> 30 H+ + 30 phosphate + 30 ADP + biomass  (cytoplasm)

164. 5'-nucleotidase (GMP) (r_1619)
   H2O + GMP -> phosphate + guanosine  (cytoplasm)
   Genes: PHM8

165. guanosine kinase (r_1821)
   ATP + guanosine -> H+ + GMP + ADP  (cytoplasm)

166. RNA pseudoreaction (r_4049)
   0.0445348 AMP + 0.0445348 GMP + 0.0432762 CMP + 0.0579921 UMP -> RNA  (cytoplasm)

167. dihydrofolate synthase (r_0346)
   L-glutamate + ATP + 7,8-dihydropteroate -> H+ + phosphate + ADP + dihydrofolic acid  (cytoplasm)
   Genes: FOL3

168. dihydrofolate reductase (r_0344)
   H+ + NADPH + dihydrofolic acid -> NADP(+) + THF  (cytoplasm)
   Genes: DFR1

169. L-allo-threonine dehydrogenase (r_0676_fwd)
   NADP(+) + L-allothreonine -> H+ + NADPH + L-2-amino-3-oxobutanoate  (cytoplasm)
   Genes: ORA1

170. glycine C-acetyltransferase (r_0500)
   coenzyme A + L-2-amino-3-oxobutanoate -> acetyl-CoA + L-glycine  (cytoplasm)

171. alcohol acetyltransferase (2-methylbutanol) (r_0158_1)
   acetyl-CoA + 2-methylbutanol -> coenzyme A + 2-methylbutyl acetate  (cytoplasm)
   Genes: ATF2

172. alcohol acetyltransferase (2-methylbutanol) (r_0158_2)
   acetyl-CoA + 2-methylbutanol -> coenzyme A + 2-methylbutyl acetate  (cytoplasm)
   Genes: ATF1

173. alcohol acetyltransferase (ethanol) (r_0159_2)
   acetyl-CoA + ethanol -> coenzyme A + ethyl acetate  (cytoplasm)
   Genes: ATF1

174. alcohol acetyltransferase (isoamyl alcohol) (r_0160_1)
   acetyl-CoA + isoamylol -> coenzyme A + isoamyl acetate  (cytoplasm)
   Genes: ATF2

175. isoamyl acetate-hydrolyzing esterase (r_0656)
   H2O + isoamyl acetate -> H+ + acetate + isoamylol  (cytoplasm)
   Genes: IAH1

176. N-Acyl-Aliphatic-L-Amino Acid Amidohydrolase (r_4397)
   H2O + N(alpha)-acetyl-L-methionine <-> L-methionine + acetate  (cytoplasm)

177. Carboxylic ester hydrolases (r_4569)
   H+ + acetate + Hydroquinone -> H2O + 4-hydroxyphenyl acetate  (cytoplasm)

178. methionine adenosyltransferase (r_0726_2)
   H2O + L-methionine + ATP -> phosphate + S-adenosyl-L-methionine + diphosphate  (cytoplasm)
   Genes: SAM1

179. adenosylmethionine-8-amino-7-oxononanoate transaminase (r_0146_fwd)
   S-adenosyl-L-methionine + 8-amino-7-oxononanoate -> 7,8-diaminononanoate + S-adenosyl-4-methylthio-2-oxobutanoate  (cytoplasm)
   Genes: BIO3

180. adenosylmethionine-8-amino-7-oxononanoate transaminase (r_0146_rvs)
   7,8-diaminononanoate + S-adenosyl-4-methylthio-2-oxobutanoate -> S-adenosyl-L-methionine + 8-amino-7-oxononanoate  (cytoplasm)
   Genes: BIO3

181. diphthine synthase (r_0359)
   S-adenosyl-L-methionine + 2-(3-amino-3-carboxypropyl)-L-histidine -> H+ + S-adenosyl-L-homocysteine + 2-[3-carboxy-3-(methylammonio)propyl]-L-histidine  (cytoplasm)
   Genes: DPH5

182. Cytochrome c lysine N-methyltransferase 1 (EC 2.1.1.59) (r_4192_rvs)
   H+ + S-adenosyl-L-homocysteine + [cytochrome c]-N6-methyl-L-lysine -> S-adenosyl-L-methionine + [cytochrome c]-L-lysine  (cytoplasm)
   Genes: CTM1

183. hnRNP arginine N-methyltransferase (r_0541)
   S-adenosyl-L-methionine + L-histidine -> H+ + S-adenosyl-L-homocysteine + N(pros)-methyl-L-histidine  (cytoplasm)
   Genes: HMT1

184. S-Adenosyl-L-methionine:protein-C-terminal-S-farnesyl-L-cysteine O-methyltransferase (r_4233_rvs)
   S-adenosyl-L-homocysteine + Protein C-terminal S-farnesyl-L-cysteine methyl ester -> S-adenosyl-L-methionine + Protein C-terminal S-farnesyl-L-cysteine  (cytoplasm)
   Genes: STE14

185. homocysteine S-methyltransferase (r_0544_1)
   S-adenosyl-L-methionine + L-homocysteine -> H+ + L-methionine + S-adenosyl-L-homocysteine  (cytoplasm)
   Genes: MHT1

186. methionyl-tRNA synthetase (r_0729)
   L-methionine + ATP + tRNA(Met) -> AMP + diphosphate + Met-tRNA(Met)  (cytoplasm)
   Genes: MES1

187. protein pseudoreaction (r_4047)
   0.527012 Ala-tRNA(Ala) + 0.184592 Arg-tRNA(Arg) + 0.11682 Asn-tRNA(Asn) + 0.341731 Asp-tRNA(Asp) + 0.00758126 Cys-tRNA(Cys) + 0.12107 Gln-tRNA(Gln) + 0.34667 Glu-tRNA(Glu) + 0.333575 Gly-tRNA(Gly) + 0.0761572 His-tRNA(His) + 0.22135 Ile-tRNA(Ile) + 0.340467 Leu-tRNA(Leu) + 0.328751 Lys-tRNA(Lys) + 0.0582379 Met-tRNA(Met) + 0.153808 Phe-tRNA(Phe) + 0.189187 Pro-tRNA(Pro) + 0.212964 Ser-tRNA(Ser) + 0.219857 Thr-tRNA(Thr) + 0.0326224 Trp-tRNA(Trp) + 0.117165 Tyr-tRNA(Tyr) + 0.30394 Val-tRNA(Val) -> 0.527012 tRNA(Ala) + 0.184592 tRNA(Arg) + 0.11682 tRNA(Asn) + 0.341731 tRNA(Asp) + 0.00758126 tRNA(Cys) + 0.12107 tRNA(Gln) + 0.34667 tRNA(Glu) + 0.333575 tRNA(Gly) + 0.0761572 tRNA(His) + 0.22135 tRNA(Ile) + 0.340467 tRNA(Leu) + 0.328751 tRNA(Lys) + 0.0582379 tRNA(Met) + 0.153808 tRNA(Phe) + 0.189187 tRNA(Pro) + 0.212964 tRNA(Ser) + 0.219857 tRNA(Thr) + 0.0326224 tRNA(Trp) + 0.117165 tRNA(Tyr) + 0.30394 tRNA(Val) + protein  (cytoplasm)

188. alanyl-tRNA synthetase (r_0157)
   L-alanine + ATP + tRNA(Ala) -> AMP + diphosphate + Ala-tRNA(Ala)  (cytoplasm)
   Genes: ALA1

189. r_Q0045_peptide_translation
   2142 H2O + 1071 ATP + 1071 GTP + 44 Ala-tRNA(Ala) + 9 Arg-tRNA(Arg) + 27 Asn-tRNA(Asn) + 13 Asp-tRNA(Asp) + Cys-tRNA(Cys) + 9 Gln-tRNA(Gln) + 9 Glu-tRNA(Glu) + 43 Gly-tRNA(Gly) + 16 His-tRNA(His) + 49 Ile-tRNA(Ile) + 68 Leu-tRNA(Leu) + 10 Lys-tRNA(Lys) + 22 Met-tRNA(Met) + 44 Phe-tRNA(Phe) + 25 Pro-tRNA(Pro) + 43 Ser-tRNA(Ser) + 31 Thr-tRNA(Thr) + 10 Trp-tRNA(Trp) + 24 Tyr-tRNA(Tyr) + 38 Val-tRNA(Val) -> 2142 H+ + 2142 phosphate + 1071 ADP + 1071 GDP + 44 tRNA(Ala) + 9 tRNA(Arg) + 27 tRNA(Asn) + 13 tRNA(Asp) + tRNA(Cys) + 9 tRNA(Gln) + 9 tRNA(Glu) + 43 tRNA(Gly) + 16 tRNA(His) + 49 tRNA(Ile) + 68 tRNA(Leu) + 10 tRNA(Lys) + 22 tRNA(Met) + 44 tRNA(Phe) + 25 tRNA(Pro) + 43 tRNA(Ser) + 31 tRNA(Thr) + 10 tRNA(Trp) + 24 tRNA(Tyr) + 38 tRNA(Val) + Q0045_peptide  (cytoplasm)

190. D-aminoacyl-tRNA deacylase (DTD) (EC 3.1.1.96) (D-tyrosyl-tRNA(Tyr) deacylase) (Gly-tRNA(Ala) deacylase) (EC 3.1.1.-) (r_4218_rvs)
   L-glycine + tRNA(Ala) -> H2O + Glycyl-tRNA(Ala)  (cytoplasm)
   Genes: DTD1

191. D-aminoacyl-tRNA deacylase (DTD) (EC 3.1.1.96) (D-tyrosyl-tRNA(Tyr) deacylase) (Gly-tRNA(Ala) deacylase) (EC 3.1.1.-) (r_4218_fwd)
   H2O + Glycyl-tRNA(Ala) -> L-glycine + tRNA(Ala)  (cytoplasm)
   Genes: DTD1

192. glycine hydroxymethyltransferase (r_0502_rvs)
   H2O + 5,10-methylenetetrahydrofolate + L-glycine -> L-serine + THF  (cytoplasm)
   Genes: SHM2

193. cystathionine beta-synthase (r_0309)
   L-homocysteine + L-serine -> H2O + L-cystathionine  (cytoplasm)
   Genes: CYS4

194. cystathionine b-lyase (r_0308_1)
   H2O + L-cystathionine -> pyruvate + ammonium + L-homocysteine  (cytoplasm)
   Genes: IRC7

195. 5-methyltetrahydropteroyltriglutamate-homocysteine S-methyltransferase (r_0085)
   5-methyltetrahydropteroyltri-L-glutamic acid + L-homocysteine -> L-methionine + tetrahydropteroyltri-L-glutamic acid  (cytoplasm)
   Genes: MET6

196. L-methionine:thioredoxin-disulfide S-oxidoreductase (r_4186_fwd)
   H2O + L-methionine + TRX1 disulphide -> TRX1 + L-methionine (S)-S-oxide  (cytoplasm)
   Genes: MXR1

197. hydrogen peroxide reductase (thioredoxin) (r_0550_1)
   hydrogen peroxide + TRX1 -> 2 H2O + TRX1 disulphide  (cytoplasm)
   Genes: TSA2 and TRX2

198. thioredoxin reductase (NADPH) (r_1038_1)
   H+ + NADPH + TRX1 disulphide -> NADP(+) + TRX1  (cytoplasm)
   Genes: TRR1 and TRX2

199. L-serine dehydrogenase (r_0690)
   NADP(+) + L-serine -> H+ + NADPH + L-alpha-formylglycine  (cytoplasm)
   Genes: ORA1

200. methylenetetrahydrofolate dehydrogenase (NADP) (r_0732_fwd)
   NADP(+) + 5,10-methylenetetrahydrofolate -> NADPH + 5,10-methenyl-THF  (cytoplasm)
   Genes: ADE3

201. methenyltetrahydrofolate cyclohydrolase (r_0725_fwd)
   H2O + 5,10-methenyl-THF -> H+ + 10-formyl-THF  (cytoplasm)
   Genes: ADE3

202. glycinamide ribotide transformylase (r_0499)
   10-formyl-THF + 5-phospho-ribosyl-glycineamide -> H+ + 5'-phosphoribosyl-N-formylglycineamide + THF  (cytoplasm)
   Genes: ADE8

203. 5'-phosphoribosylformyl glycinamidine synthetase (r_0079)
   H2O + L-glutamine + ATP + 5'-phosphoribosyl-N-formylglycineamide -> H+ + phosphate + L-glutamate + ADP + 5'-phosphoribosyl-N-formylglycineamidine  (cytoplasm)
   Genes: ADE6

204. phopshoribosylaminoimidazole synthetase (r_0855)
   ATP + 5'-phosphoribosyl-N-formylglycineamidine -> 2 H+ + phosphate + ADP + 5'-phosphoribosyl-5-aminoimidazole  (cytoplasm)
   Genes: ADE57

205. phosphoribosylaminoimidazole-carboxylase (r_0911)
   H2O + carbon dioxide + ATP + 5'-phosphoribosyl-5-aminoimidazole -> H+ + phosphate + ADP + phosphoribosyl-carboxy-aminoimidazole  (cytoplasm)
   Genes: ADE2

206. phosphoribosyl amino imidazolesuccinocarbozamide synthetase (r_0908)
   ATP + L-aspartate + phosphoribosyl-carboxy-aminoimidazole -> H+ + phosphate + ADP + 5'-phosphoribosyl-4-(N-succinocarboxamide)-5-aminoimidazole  (cytoplasm)
   Genes: ADE1

207. adenylosuccinate lyase (AICAR) (r_0151)
   5'-phosphoribosyl-4-(N-succinocarboxamide)-5-aminoimidazole -> AICAR + fumarate  (cytoplasm)
   Genes: ADE13

208. phosphoribosylaminoimidazolecarboxamide formyltransferase (r_0912_1_fwd)
   AICAR + 10-formyl-THF -> THF + phosphoribosyl-formamido-carboxamide  (cytoplasm)
   Genes: ADE16

209. inosine monophosphate cyclohydrolase (r_0570_1_fwd)
   phosphoribosyl-formamido-carboxamide -> H2O + IMP  (cytoplasm)
   Genes: ADE16

210. IMP dehydrogenase (r_0565_2)
   NAD + H2O + IMP -> H+ + NADH + xanthosine-5-phosphate  (cytoplasm)
   Genes: IMD3

211. 5'-nucleotidase (XMP) (r_1620)
   H2O + xanthosine-5-phosphate -> phosphate + xanthosine  (cytoplasm)

212. IMP dehydrogenase (r_0565_3)
   NAD + H2O + IMP -> H+ + NADH + xanthosine-5-phosphate  (cytoplasm)
   Genes: IMD4

213. inosine monophosphate cyclohydrolase (r_0570_1_rvs)
   H2O + IMP -> phosphoribosyl-formamido-carboxamide  (cytoplasm)
   Genes: ADE16

214. inosine monophosphate cyclohydrolase (r_0570_2_fwd)
   phosphoribosyl-formamido-carboxamide -> H2O + IMP  (cytoplasm)
   Genes: ADE17

215. inosine monophosphate cyclohydrolase (r_0570_2_rvs)
   H2O + IMP -> phosphoribosyl-formamido-carboxamide  (cytoplasm)
   Genes: ADE17

216. phosphoribosylaminoimidazolecarboxamide formyltransferase (r_0912_1_rvs)
   THF + phosphoribosyl-formamido-carboxamide -> AICAR + 10-formyl-THF  (cytoplasm)
   Genes: ADE16

217. L-tyrosine N-formyltransferase (r_0695)
   10-formyl-THF + L-tyrosine -> H+ + THF + N-formyl-L-tyrosine  (cytoplasm)
   Genes: DIT1

218. N-formyltyrosine oxidase (r_0763)
   H+ + NADPH + 2 N-formyl-L-tyrosine -> NADP(+) + N,N'-diformyldityrosine  (cytoplasm)
   Genes: DIT2 and DIT1

219. phosphogluconate dehydrogenase (r_0889_2)
   NADP(+) + 6-phospho-D-gluconate -> NADPH + carbon dioxide + D-ribulose 5-phosphate  (cytoplasm)
   Genes: GND1

220. ribose-5-phosphate isomerase (r_0982_fwd)
   D-ribulose 5-phosphate -> ribose-5-phosphate  (cytoplasm)
   Genes: RKI1

221. phosphoribosylpyrophosphate synthetase (r_0916_1)
   ATP + ribose-5-phosphate -> H+ + AMP + PRPP  (cytoplasm)
   Genes: PRS1 and PRS2

222. ATP phosphoribosyltransferase (r_0225)
   ATP + PRPP -> diphosphate + 5-phosphoribosyl-ATP  (cytoplasm)
   Genes: HIS1

223. phosphoribosyl-ATP pyrophosphatase (r_0910)
   H2O + 5-phosphoribosyl-ATP -> H+ + diphosphate + 1-(5-phosphoribosyl)-5'-AMP  (cytoplasm)
   Genes: HIS4

224. phosphoribosyl-AMP cyclohydrolase (r_0909)
   H2O + 1-(5-phosphoribosyl)-5'-AMP -> 1-(5-phospho-D-ribosyl)-5-[(5-phospho-D-ribosylamino)methylideneamino]imidazole-4-carboxamide  (cytoplasm)
   Genes: HIS4

225. 1-(5-phosphoribosyl)-5-[(5-phosphoribosylamino)methylideneamino)imidazole-4-carboxamide isomerase (r_0007)
   1-(5-phospho-D-ribosyl)-5-[(5-phospho-D-ribosylamino)methylideneamino]imidazole-4-carboxamide -> 5-[(5-phospho-1-deoxy-D-ribulos-1-ylamino)methylideneamino]-1-(5-phospho-D-ribosyl)imidazole-4-carboxamide  (cytoplasm)
   Genes: HIS6

226. Imidazole-glycerol-3-phosphate synthase (r_0563)
   5-[(5-phospho-1-deoxy-D-ribulos-1-ylamino)methylideneamino]-1-(5-phospho-D-ribosyl)imidazole-4-carboxamide + L-glutamine -> H+ + L-glutamate + AICAR + D-erythro-1-(imidazol-4-yl)glycerol 3-phosphate  (cytoplasm)
   Genes: HIS7

227. phosphoribosylaminoimidazolecarboxamide formyltransferase (r_0912_2_fwd)
   AICAR + 10-formyl-THF -> THF + phosphoribosyl-formamido-carboxamide  (cytoplasm)
   Genes: ADE17

228. phosphoribosylaminoimidazolecarboxamide formyltransferase (r_0912_2_rvs)
   THF + phosphoribosyl-formamido-carboxamide -> AICAR + 10-formyl-THF  (cytoplasm)
   Genes: ADE17

229. methenyltetrahydrofolate cyclohydrolase (r_0725_rvs)
   H+ + 10-formyl-THF -> H2O + 5,10-methenyl-THF  (cytoplasm)
   Genes: ADE3

230. methylenetetrahydrofolate dehydrogenase (NADP) (r_0732_rvs)
   NADPH + 5,10-methenyl-THF -> NADP(+) + 5,10-methylenetetrahydrofolate  (cytoplasm)
   Genes: ADE3

231. 5,10-methylenetetrahydrofolate reductase (NADPH) (r_0080_2)
   2 H+ + NADPH + 5,10-methylenetetrahydrofolate -> NADP(+) + 5-methyltetrahydrofolate  (cytoplasm)
   Genes: MET12

232. prephenate dehydrogenase (NADP) (r_0939)
   NADP(+) + prephenate -> NADPH + carbon dioxide + 3-(4-hydroxyphenyl)pyruvate  (cytoplasm)
   Genes: TYR1

233. tyrosine transaminase (r_1063_fwd)
   L-glutamate + 3-(4-hydroxyphenyl)pyruvate -> 2-oxoglutarate + L-tyrosine  (cytoplasm)
   Genes: ARO8

234. isoleucine transaminase (r_0663_fwd)
   2-oxoglutarate + L-isoleucine -> L-glutamate + (S)-3-methyl-2-oxopentanoate  (cytoplasm)
   Genes: BAT2

235. 3-methyl-2-oxopentanoate decarboxylase (r_0064_1)
   H+ + (S)-3-methyl-2-oxopentanoate -> carbon dioxide + 2-methylbutanal  (cytoplasm)
   Genes: THI3

236. aldehyde dehydrogenase (2-methylbutanol, NAD) (r_0166_1)
   H+ + NADH + 2-methylbutanal -> NAD + 2-methylbutanol  (cytoplasm)
   Genes: ADH5

237. aldehyde dehydrogenase (2-methylbutanol, NAD) (r_0166_2)
   H+ + NADH + 2-methylbutanal -> NAD + 2-methylbutanol  (cytoplasm)
   Genes: SFA1

238. aldehyde dehydrogenase (2-methylbutanol, NAD) (r_0166_3)
   H+ + NADH + 2-methylbutanal -> NAD + 2-methylbutanol  (cytoplasm)
   Genes: ADH1

239. aldehyde dehydrogenase (2-methylbutanol, NADP) (r_0168_1)
   H+ + NADPH + 2-methylbutanal -> NADP(+) + 2-methylbutanol  (cytoplasm)
   Genes: ADH7

240. succinate-semialdehyde dehydrogenase (NADP) (r_1023)
   H2O + NADP(+) + succinic semialdehyde -> 2 H+ + NADPH + succinate  (cytoplasm)
   Genes: UGA2

241. soluble fumarate reductase (r_0455_rvs)
   FAD + succinate -> fumarate + FADH2  (cytoplasm)
   Genes: FRD1

242. soluble fumarate reductase (r_0455_fwd)
   fumarate + FADH2 -> FAD + succinate  (cytoplasm)
   Genes: FRD1

243. O-succinylhomoserine lyase (L-cysteine) (r_0815_1_rvs)
   H+ + L-cystathionine + succinate -> L-cysteine + O-succinyl-L-homoserine  (cytoplasm)
   Genes: HSU1

244. cystathionine gamma-synthase (r_0311)
   L-cysteine + O-acetyl-L-homoserine -> H+ + acetate + L-cystathionine  (cytoplasm)
   Genes: STR2

245. cystathionine b-lyase (r_0308_2)
   H2O + L-cystathionine -> pyruvate + ammonium + L-homocysteine  (cytoplasm)
   Genes: STR3

246. homocysteine S-methyltransferase (r_0544_2)
   S-adenosyl-L-methionine + L-homocysteine -> H+ + L-methionine + S-adenosyl-L-homocysteine  (cytoplasm)
   Genes: SAM4